Glutamate metabolism in an organism or community that the file does not name
Subsystem of bsubtilis-GEM (hollowjellyfish0405/GEM-Analysis-gapseq-AlphaGEM-Zebrafish), a genome-scale metabolic model of an organism or community that the file does not name. It holds 6 reactions and 11 genes.
The model file names no subsystems; reactions are grouped by the subsystem or pathway that their identifiers have in BiGG, VMH, KEGG or MetaCyc, so a group may be only a fragment of its pathway.

1. glutaminase (rhea_15889_p)
   H2O + L-Glutamine → Ammonium + L-Glutamate  (peroxisome)
   Genes: O34482

2. glutaminase (rhea_15889_c)
   H2O + L-Glutamine → Ammonium + L-Glutamate  (cytoplasm)
   Genes: O07637 or O31465

3. Glutamate Decarboxylase (rhea_17785_c)
   H+ + L-Glutamate → CO2 + 4-Aminobutanoate  (cytoplasm)
   Genes: O34874 or P42253 or O34599

4. glutamate dehydrogenase (NADP) (rhea_11612_c)
   H2O + L-Glutamate + NADP+ ⇌ 2-Oxoglutarate + H+ + Ammonium + NADPH  (cytoplasm)
   Genes: (O34399 and P39812) or P50735 or P39633

5. glutamate synthase (NADPH) (rhea_15501_c)
   2-Oxoglutarate + H+ + NADPH + L-Glutamine → 2 L-Glutamate + NADP+  (cytoplasm)
   Genes: O34399 and P39812

6. glutamine synthetase (rhea_16169_c)
   Ammonium + L-Glutamate + ATP → H+ + Phosphate + ADP + L-Glutamine  (cytoplasm)
   Genes: P12425